Organism: Escherichia coli
Category: Metabolic

## Description
Phospholipids are membrane components in E. coli. The major phospholipids of E. coli are phosphatidylethanolamine, phosphatidylglycerol and cardiolipin. All phospholipids contain sn-glycerol-3-phosphate esterified with fatty acids at the sn-1 and sn-2 positions. The reaction starts from a glycerone phosphate (dihydroxyacetone phosphate) produced in glycolysis. The glycerone phosphate is transformed to a sn-glycerol 3-phosphate (glycerol 3 phosphate) by NADPH driven glycerol-3-phosphate dehydrogenase. Sn-glycerol 3-phosphate is transformed to a 1-acyl-sn-glycerol 3-phosphate(1-oleyl-2-lyso-phosphatidate , 1-palmitoylglycerol 3-phosphate , 1-stearoyl-sn-glycerol 3-phosphate). This can be achieve by a sn-glycerol-3-phosphate 1-0-acyltransferase that interacts either with a long-chain acyl-CoA or with an acyl-[acp]. The 1-acyl-sn-glycerol 3-phosphate is transformed into a 1,2-diacyl-sn-glycerol 3-phosphate through a 1-acylglycerol-3-phosphate O-acyltransferase. This compound is then converted into a CPD-diacylglycerol through a CTP (phosphatidate cytididyltransferase. CPD-diacylglycerol can be transformed either to a L-1-phosphatidylserine or a L-1-phosphatidylglycerol-phosphate through a phosphatidylserine synthase or a phosphatidylglycerophosphate synthase respectively. The L-1-phosphatidylserine transforms into L-1-phosphatidylethanolamine through a phosphatidylserine decarboxylase, o the other hand L-1-phosphatidylglycerol-phosphate gets transformed into a L-1-phosphatidyl-glycerol through a phosphatidylglycerophosphatase. These 2 products combines produce a cardiolipin and a ethanolamine. The L-1 phosphatidyl-glycerol can also interact with cardiolipin synthase resulting in a glycerol and a cardiolipin.

## References
PMID 26443744

Pathway: Phospholipid Biosynthesis CL(14:1(9Z)/18:1(11Z)/14:1(9Z)/18:1(11Z)) (PW755121)